Butanoate metabolism in [Clostridium] sp. CAG:413 (metagenomic species pangenome msp_0343)
Subsystem of Gut microbiome atlas model msp_0343, a genome-scale metabolic model of [Clostridium] sp. CAG:413 (metagenomic species pangenome msp_0343). It holds 6 reactions.
The model file names no subsystems; reactions are grouped by the subsystem or pathway that their identifiers have in BiGG, VMH, KEGG or MetaCyc, so a group may be only a fragment of its pathway.

- NAD + CoA + Butanal => NADH + H+ + Butyryl-CoA in the cytosol. butyraldehyde:NAD+ oxidoreductase (CoA-acetylating) (EC 1.2.1.10, 1.2.1.57), no gene assigned.
- NADH + H+ + 4-Oxobutanoate => NAD + 4-Hydroxybutanoate in the cytosol. 4-Hydroxybutanoate:NAD+ oxidoreductase (EC 1.1.1.61), no gene assigned.
- Acetyl-CoA + 4-Hydroxybutanoate <=> Acetate + 4-Hydroxybutyryl-CoA in the cytosol. acetyl-CoA: 4-hydroxybutanoate CoA transferase (EC 2.8.3.-), no gene assigned.
- 4-Hydroxybutyryl-CoA <=> H2O + 3-Butenoyl-CoA in the cytosol. 4-hydroxybutyryl-CoA dehydratase (EC 4.2.1.120), no gene assigned.
- 3-Butenoyl-CoA <=> Crotonyl-CoA in the cytosol. Vinylacetyl-CoA delta3-delta2-isomerase (EC 5.3.3.3), no gene assigned.
- NADH + H+ + DTYL => NAD + ACTN in the cytosol. Acetoin:NAD+ oxidoreductase (EC 1.1.1.5, 1.1.1.4), no gene assigned.